Path2Models BMID000000142472: Galactose metabolism
Organism: Chlamydia trachomatis E/SotonE8
5 reactions and 2 genes.
The model assigns no subsystems; reactions are grouped by the KEGG pathway of their KEGG reaction, so a group may be only a fragment of its pathway. Arrows are two-way because the pipeline did not curate directions.

1. ATP:D-tagatose-6-phosphate 1-phosphotransferase (MNXR4173_i), EC 2.7.1.11, 2.7.1.144, 2.7.1.145, 2.7.1.56
   H(+) + D-tagatose 1,6-bisphosphate + ADP ⇌ ATP + D-tagatofuranose 6-phosphate(2-)  (intracellular)
   Genes: SOTONE8_00215
   KEGG R03236

2. CTP:D-Tagatose 6-phosphate 1-phosphotransferase (MNXR59463_i), EC 2.7.1.11
   2 H(+) + D-tagatose 1,6-bisphosphate + CDP ⇌ CTP(3-) + D-tagatofuranose 6-phosphate(2-)  (intracellular)
   Genes: SOTONE8_00215
   KEGG R03237

3. UTP:D-Tagatose 6-phosphate 1-phosphotransferase (MNXR59464_i), EC 2.7.1.11
   2 H(+) + D-tagatose 1,6-bisphosphate + UDP ⇌ UTP (3-) + D-tagatofuranose 6-phosphate(2-)  (intracellular)
   Genes: SOTONE8_00215
   KEGG R03238

4. ITP:D-Tagatose 6-phosphate 1-phosphotransferase (MNXR59465_i), EC 2.7.1.11
   2 H(+) + D-tagatose 1,6-bisphosphate + IDP ⇌ ITP(3-) + D-tagatofuranose 6-phosphate(2-)  (intracellular)
   Genes: SOTONE8_00215
   KEGG R03239

5. alpha-D-Glucose 1-phosphate 1,6-phosphomutase (MNXR34277_i), EC 5.4.2.10, 5.4.2.2, 5.4.2.5, 5.4.2.6, 5.4.2.8
   alpha-D-glucose 6-phosphate(2-) ⇌ alpha-D-glucose 1-phosphate(2-)  (intracellular)
   Genes: MetaCyc_GJU4_309_MONOMER
   KEGG R00959